Galactose metabolism in Prevotella nigrescens
Subsystem of 28133.90 (emmamglass/Bacterial_Pathogens_GENRE_Database), a genome-scale metabolic model of Prevotella nigrescens. It holds 7 reactions and 5 genes.
The model file names no subsystems; reactions are grouped by the subsystem or pathway that their identifiers have in BiGG, VMH, KEGG or MetaCyc, so a group may be only a fragment of its pathway.
Identifiers like lrs:PX52LOC_03356 are KEGG genes, often of other species, which seem to stand in for this genome's matching genes.

1. Galactan Galactohydrolase (rxn07043_c), EC 3.2.1.145, 3.2.1.23
   H2O → beta D-Galactose  (cytosol)
   Genes: lrs:PX52LOC_03356

2. Lactose galactohydrolase (rxn35560_c), EC 3.2.1.108
   beta-Lactose + H2O ⇌ ALPHA-D-GLUCOSE + beta D-Galactose  (cytosol)
   Genes: lrs:PX52LOC_03356

3. CTP:D-Tagatose 6-phosphate 1-phosphotransferase (rxn32803_c), EC 2.7.1.11
   D-Tagatose 6-phosphate + CTP ⇌ D-Tagatose 1,6-biphosphate + H+ + CDP  (cytosol)
   Genes: pit:PIN17_A1726

4. ITP:D-Tagatose 6-phosphate 1-phosphotransferase (rxn32571_c), EC 2.7.1.11
   ITP + D-Tagatose 6-phosphate ⇌ IDP + H+ + D-Tagatose 1,6-biphosphate  (cytosol)
   Genes: pit:PIN17_A1726

5. UTP:D-Tagatose 6-phosphate 1-phosphotransferase (rxn32492_c), EC 2.7.1.11
   UTP + D-Tagatose 6-phosphate ⇌ UDP + H+ + D-Tagatose 1,6-biphosphate  (cytosol)
   Genes: pit:PIN17_A1726

6. ATP:D-tagatose-6-phosphate 1-phosphotransferase (rxn33087_c), EC 2.7.1.11, 2.7.1.144, 2.7.1.56
   ATP + D-Tagatose 6-phosphate ⇌ ADP + H+ + D-Tagatose 1,6-biphosphate  (cytosol)
   Genes: pit:PIN17_A1726

7. 4-epimerase (rxn38829_c), EC 5.1.3.2
   UDP-glucose ⇌ UDP-galactose  (cytosol)
   Genes: bvs:BARVI_07710 or pit:PIN17_A1184 or mtu:Rv0806c

Genes: lrs:PX52LOC_03356, pit:PIN17_A1726, bvs:BARVI_07710, pit:PIN17_A1184, mtu:Rv0806c